One subsystem of KBase model GCF_000007905.1, a genome-scale metabolic model of Helicobacter hepaticus ATCC 51449: 10 reactions and 9 genes.
The model file names no subsystems; reactions are grouped by the subsystem or pathway that their identifiers have in BiGG, VMH, KEGG or MetaCyc, so a group may be only a fragment of its pathway.

1. 5-Amino-2-oxopentanoate:2-oxoglutarate aminotransferase, EC 2.6.1.9
   2-Oxoglutarate + L-histidinol-phosphate <-> L-Glutamate + imidazole acetol-phosphate  (cytosol)
   Genes: HH_RS03040

2. 1-(5-phospho-D-ribosyl)-ATP:diphosphate phospho-alpha-D-ribosyl-transferase, EC 2.4.2.17
   ATP + PRPP -> PPi + H+ + Phosphoribosyl-ATP  (cytosol)
   Genes: HH_RS00740

3. Phosphoribosyl-ATP pyrophosphohydrolase, EC 3.6.1.31
   H2O + Phosphoribosyl-ATP -> PPi + 2 H+ + Phosphoribosyl-AMP  (cytosol)
   Genes: HH_RS02255

4. 1-(5-phospho-D-ribosyl)-AMP 1,6-hydrolase, EC 3.5.4.19
   H2O + Phosphoribosyl-AMP <-> phosphoribosylformiminoaicar-phosphate  (cytosol)
   Genes: HH_RS02255

5. N-(5'-Phospho-D-ribosylformimino)-5-amino-1- (5''-phospho-D-ribosyl)-4-imidazolecarboxamide ketol-isomerase, EC 5.3.1.16
   H+ + phosphoribosylformiminoaicar-phosphate <-> phosphoribulosylformimino-AICAR-phosphate  (cytosol)
   Genes: HH_RS04050

6. Imidazole-glycerol-3-phosphate synthase, EC 2.4.2.-, 4.1.3.-, 4.3.2.10
   L-Glutamine + phosphoribulosylformimino-AICAR-phosphate -> L-Glutamate + 2 H+ + D-erythro-imidazol-glycerol-phosphate + AICAR  (cytosol)
   Genes: HH_RS02435 and HH_RS05700

7. D-erythro-1-(Imidazol-4-yl)glycerol 3-phosphate hydro-lyase, EC 4.2.1.19
   D-erythro-imidazol-glycerol-phosphate -> H2O + imidazole acetol-phosphate  (cytosol)
   Genes: HH_RS06405

8. L-Histidinol-phosphate phosphohydrolase, EC 3.1.3.15
   H2O + L-histidinol-phosphate -> Phosphate + L-Histidinol  (cytosol)
   Genes: HH_RS08280

9. L-Histidinol:NAD+ oxidoreductase, EC 1.1.1.23
   NAD + L-Histidinol <-> NADH + H+ + L-Histidinal  (cytosol)
   Genes: HH_RS08315

10. L-Histidinal:NAD+ oxidoreductase, EC 1.1.1.23
   H2O + NAD + L-Histidinal -> NADH + 2 H+ + L-Histidine  (cytosol)
   Genes: HH_RS08315

Subsystem: Histidine metabolism